Path2Models BMID000000141394: Ether lipid metabolism
Organism: Yersinia pestis CO92
4 reactions and 1 gene.
The model assigns no subsystems; reactions are grouped by the KEGG pathway of their KEGG reaction, so a group may be only a fragment of its pathway. Arrows are two-way because the pipeline did not curate directions.

- 1-alkyl-sn-glycero-3-phosphocholine + fatty acid anion <=> 2-acyl-1-alkyl-sn-glycero-3-phosphocholine + H2O in the intracellular. Plasmanylcholine 2-acylhydrolase (EC 3.1.1.4), encoded by pldA.
- 1-alkyl-sn-glycero-3-phosphocholine + acyl-CoA <=> CoA + 2-acyl-1-alkyl-sn-glycero-3-phosphocholine in the intracellular. Acyl-CoA:1-alkyl-sn-glycero-3-phosphocholine O-acyltransferase (EC 2.3.1.23, 2.3.1.63), encoded by pldA.
- 1-(alk-1-enyl)-sn-glycero-3-phosphoethanolamine + fatty acid anion <=> 1-(alk-1-enyl)-2-acyl-sn-glycero-3-phosphoethanolamine + H2O in the intracellular. Plasmenylethanolamine 2-acylhydrolase (EC 3.1.1.4), encoded by pldA.
- CoA + 1-(alk-1-enyl)-2-acyl-sn-glycero-3-phosphoethanolamine <=> acyl-CoA + 1-(alk-1-enyl)-sn-glycero-3-phosphoethanolamine in the intracellular. Acyl-CoA:1-alkenylglycerophosphoethanolamine O-acyltransferase (EC 2.3.1.121), encoded by pldA.